alanine, aspartate and glutamate metabolism in an organism or community that the file does not name
Subsystem of azo_vine (PNNL-CompBio/CONCERTO), a genome-scale metabolic model of an organism or community that the file does not name. It holds 19 reactions and 19 genes.

- L-Alanine <=> D-Alanine in the cytosol. Alanine racemase (EC 5.1.1.1), encoded by Avin_47960 or Avin_47960.
- H2O + D-Alanine + FAD => FADH2 + Ammonium + Pyruvate in the cytosol. D-Amino acid dehydrogenase (EC 1.4.99.1), encoded by Avin_47980.
- 2-Oxoglutarate + L-Alanine <=> L-Glutamate + Pyruvate in the cytosol. L-alanine transaminase (EC 2.6.1.2), encoded by Avin_15420 or Avin_23430.
- 2-Oxoglutarate + L-Aspartate <=> L-Glutamate + Oxaloacetate in the cytosol. Aspartate transaminase (EC 2.6.1.1), encoded by Avin_21440.
- NADP+ + L-Glutamate + H2O <=> H+ + 2-Oxoglutarate + Ammonium + NADPH in the cytosol. Glutamate dehydrogenase (NADP) (EC 1.4.1.13, 1.4.1.3, 1.4.1.4), encoded by Avin_45200 and Avin_45210.
- H+ + 2-Oxoglutarate + L-Glutamine + NADPH => NADP+ + 2 L-Glutamate in the cytosol. Glutamate synthase (NADPH) (EC 1.4.1.13), encoded by Avin_45200 and Avin_45210.
- Ammonium + ATP + L-Glutamate => H+ + ADP + Phosphate + L-Glutamine in the cytosol. Glutamine synthetase (EC 6.3.1.2), encoded by Avin_45850.
- L-Aspartate + ATP + L-Glutamine + H2O => H+ + Diphosphate + L-Glutamate + L-Asparagine + AMP in the cytosol. Asparagine synthase (glutamine-hydrolysing) (EC 6.3.5.4), encoded by Avin_34560.
- H2O + L-Asparagine => L-Aspartate + Ammonium in the cytosol. L-asparaginase (EC 3.5.1.1, 3.5.1.38, 3.5.5.4), encoded by Avin_01180.
- L-Aspartate => Ammonium + Fumarate in the cytosol. L-aspartase (EC 4.3.1.1), encoded by Avin_27180 or Avin_34880.
- L-Aspartate + Ammonium + ATP => H+ + Diphosphate + L-Asparagine + AMP in the cytosol. Asparagine synthetase (EC 6.3.1.1, 6.3.5.4), encoded by Avin_34960.
- L-Aspartate + O2 + H2O => Ammonium + Hydrogen peroxide + Oxaloacetate in the cytosol. L-aspartate oxidase (EC 1.4.3.16, 1.4.3.2), encoded by Avin_13650.
- ATP + L-Glutamate + TRNA(Gln) => Diphosphate + AMP + L-Glutamyl-tRNA(Gln) in the cytosol. Glutamyl-tRNA synthetase (Gln) (EC 6.1.1.24), encoded by Avin_19950.
- H+ + L-Glutamate => 4-Aminobutanoate + CO2 in the cytosol. Glutamate Decarboxylase (EC 4.1.1.15), encoded by Avin_06890.
- NAD+ + L-Glutamate + H2O <=> H+ + 2-Oxoglutarate + Ammonium + NADH in the cytosol. Glutamate dehydrogenase  NAD (EC 1.4.1.2, 1.4.1.3, 1.4.1.4), encoded by Avin_18690.
- L-Glutamine + H2O => Ammonium + L-Glutamate in the cytosol. Glutaminase (EC 1.4.1.13, 1.4.7.1, 3.5.1.2), encoded by Avin_07280.
- H2O + L-Asparagine => Ammonium + L-Aspartate in the periplasm. L-asparaginase (EC 3.5.1.1, 3.5.1.38, 3.5.5.4), encoded by Avin_07280.
- H2O + L-Glutamine => Ammonium + L-Glutamate in the periplasm. Glutaminase (EC 1.4.1.13, 1.4.7.1, 3.5.1.2), encoded by Avin_07280.
- H+ + N-Acetyl-D-glucosamine 1-phosphate + UTP <=> Diphosphate + UDP-N-acetyl-D-galactosamine in the cytosol. UDP N acetylglucosamine diphosphorylase (EC 2.7.7.23), encoded by Avin_51740.

Genes: Avin_47960, Avin_15420, Avin_23430, Avin_21440, Avin_27180, Avin_34880, Avin_01180, Avin_34960, Avin_07280, Avin_45200, Avin_45210, Avin_47980, Avin_45850, Avin_34560, Avin_13650, Avin_19950, Avin_51740, Avin_06890, Avin_18690